SRR9206468.asm1 (Gibbons-Lab/2021_microbiome_course_data): Fatty Acid Metabolism
Organism: an organism or community that the file does not name
33 reactions and 12 genes.
The model file names no subsystems; reactions are grouped by the subsystem or pathway that their identifiers have in BiGG, VMH, KEGG or MetaCyc, so a group may be only a fragment of its pathway.

- 3 Hydroxy 4Z decenoyl CoA <-> 2 trans 4 cis decadienoyl CoA + H2O in the cytosol. 3 hydroxyacyl CoA dehydratase  3 hydroxy  4Z  decenyl CoA, encoded by k141_14_239.
- H2O + Linoleic coenzyme A -> CoA + H+ + Linoleic acid (all cis C18:2) n-6 in the cytosol. Linoleoyl-CoA hydrolase (18:2(9Z,12Z)) (EC 3.1.2.2), no gene assigned.
- ATP + CoA + Tetradecenoate (n-C14:1) -> AMP + Diphosphate + Tetradecenoyl-CoA (n-C14:1CoA) in the cytosol. Fatty acid  CoA ligase  tetradecenoate (EC 6.2.1.3), encoded by k141_133_137 or k141_136_18 or k141_69_25 or k141_80_3 or k141_94_174.
- ATP + CoA + Hexanoate (n-C6:0) -> AMP + Hexanoyl-CoA (n-C6:0CoA) + Diphosphate in the cytosol. Fatty acid  CoA ligase  hexanoate, encoded by k141_80_3.
- ATP [cytosol] + CoA [cytosol] + H+ [periplasm] + Heptanoate [periplasm] -> AMP [cytosol] + H+ [cytosol] + Heptanoyl-COA [cytosol] + Diphosphate [cytosol]. Fatty acid  CoA ligase  heptanoate transport via vectoral Co A coupling, encoded by k141_24_16 or k141_80_3.
- FAD + Heptanoyl-COA + 2 H+ <-> FADH2 + Hep 2 enoyl CoA in the cytosol. Acyl CoA dehydrogenase  heptanoyl CoA, no gene assigned.
- H2O + Heptanoyl-COA -> CoA + H+ + Heptanoate in the cytosol. Fatty acid CoA thioesterase  heptanoate, no gene assigned.
- ATP + CoA + Heptanoate -> AMP + Heptanoyl-COA + Diphosphate in the cytosol. Acyl-CoA synthetase (7:0), encoded by k141_80_3 or k141_94_174.
- ATP [cytosol] + CoA [cytosol] + H+ [periplasm] + 5 phenylvaleric acid [periplasm] -> AMP [cytosol] + H+ [cytosol] + Diphosphate [cytosol] + Phenyl Pentanoyl CoA Phe C50CoA [cytosol]. Fatty acid  CoA ligase  Phenyl pentanoate transport via vectoral Co A coupling, encoded by k141_24_16 or k141_80_3.
- FAD + Phenyl Pentanoyl CoA Phe C50CoA + 2 H+ <-> FADH2 + Phenyl pent 2 enoyl CoA in the cytosol. Acyl CoA dehydrogenase  Phenylpentanoyl CoA, no gene assigned.
- ATP [cytosol] + CoA [cytosol] + H+ [periplasm] + 6 Phenylhexanoic acid [periplasm] -> AMP [cytosol] + H+ [cytosol] + Phenyl Hexanoyl CoA Phe C160CoA [cytosol] + Diphosphate [cytosol]. Fatty acid  CoA ligase  Phenyl hexanoate transport via vectoral Co A coupling, encoded by k141_24_16 or k141_80_3.
- FAD + Phenyl Hexanoyl CoA Phe C160CoA + 2 H+ <-> FADH2 + Phenyl hexa 2 enoyl CoA in the cytosol. Acyl CoA dehydrogenase  Phenylhexanoyl CoA, no gene assigned.
- ATP [cytosol] + CoA [cytosol] + H+ [periplasm] + 7 Phenylheptanoic acid [periplasm] -> AMP [cytosol] + H+ [cytosol] + Phenyl Heptanoyl CoA Phe C70CoA [cytosol] + Diphosphate [cytosol]. Fatty acid  CoA ligase  Phenyl heptanoate transport via vectoral Co A coupling, encoded by k141_24_16 or k141_80_3.
- FAD + Phenyl Heptanoyl CoA Phe C70CoA + 2 H+ <-> FADH2 + Phenyl hepta 2 enoyl CoA in the cytosol. Acyl CoA dehydrogenase  Phenylheptanoyl CoA, no gene assigned.
- ATP [cytosol] + CoA [cytosol] + H+ [periplasm] + 8 Phenyloctanoic acid [periplasm] -> AMP [cytosol] + H+ [cytosol] + Phenyl Octanoyl CoA Phe C80CoA [cytosol] + Diphosphate [cytosol]. Fatty acid  CoA ligase  Phenyl octanoate transport via vectoral Co A coupling, encoded by k141_24_16 or k141_80_3.
- FAD + Phenyl Octanoyl CoA Phe C80CoA + 2 H+ <-> FADH2 + Phenyl octa 2 enoyl CoA in the cytosol. Acyl CoA dehydrogenase  Phenyloctanoyl CoA, no gene assigned.
- 3 Hydroxy 4Z decenoyl CoA + NAD+ -> 3 oxo 4Z decenoyl CoA + H+ + NADH in the cytosol. 3 hydroxyacyl CoA dehydrogenase  3 oxo  4Z  decenyl CoA, no gene assigned.
- H2O + Vaccenyl coenzyme A -> CoA + H+ + Vaccenic acid in the cytosol. Palmitoyl Coenzyme A Hydrolase, no gene assigned.
- H+ + Malonyl CoA -> Acetyl-CoA + CO2 in the cytosol. Malonyl-CoA Decarboxylase cytoplasmic (EC 4.1.1.9), encoded by k141_125_33 and k141_69_200 and k141_69_201.
- Acetyl-CoA + 8 H+ + 3 Malonyl CoA + 6 NADPH -> 3 CO2 + 4 CoA + 2 H2O + 6 NADP+ + Octanoate (n-C8:0) in the cytosol. Fatty acid synthase  n C80   lumped reaction (EC 2.3.1.85), encoded by k141_109_27.
- 3 H+ + Malonyl CoA + 2 NADPH + Octanoate (n-C8:0) -> CO2 + CoA + Decanoate (n-C10:0) + H2O + 2 NADP+ in the cytosol. Fatty acid synthase  n C100 (EC 2.3.1.85), encoded by k141_109_27.
- Decanoate (n-C10:0) + 3 H+ + Malonyl CoA + 2 NADPH -> CO2 + CoA + Dodecanoate (n-C12:0) + H2O + 2 NADP+ in the cytosol. Fatty acid synthase  n C120 (EC 2.3.1.85), encoded by k141_109_27.
- Dodecanoate (n-C12:0) + 3 H+ + Malonyl CoA + 2 NADPH -> CO2 + CoA + H2O + 2 NADP+ + Tetradecanoate (n-C14:0) in the cytosol. Fatty acid synthase  n C140 (EC 2.3.1.85), encoded by k141_109_27 or k141_135_3.
- 3 H+ + Malonyl CoA + 2 NADPH + Tetradecanoate (n-C14:0) -> CO2 + CoA + H2O + Hexadecanoate (n-C16:0) + 2 NADP+ in the cytosol. Fatty acid synthase  n C160 (EC 2.3.1.85), encoded by k141_109_27.
- 3 H+ + Hexadecanoate (n-C16:0) + Malonyl CoA + 2 NADPH -> CO2 + CoA + H2O + 2 NADP+ + Octadecanoate (n-C18:0) in the cytosol. Fatty acid synthase  n C180 (EC 2.3.1.85), encoded by k141_109_27.
- 4 H+ + Hexadecanoate (n-C16:0) + Malonyl CoA + 3 NADPH + O2 -> CO2 + CoA + 3 H2O + 3 NADP+ + Octadecenoate (n-C18:1) in the cytosol. Fatty acid synthase  n C181, encoded by k141_109_27.
- 4 H+ + Malonyl CoA + 3 NADPH + O2 + Tetradecanoate (n-C14:0) -> CO2 + CoA + 3 H2O + Hexadecenoate (n-C16:1) + 3 NADP+ in the cytosol. Fatty acid synthase  n C161, encoded by k141_109_27.
- ATP + CoA + Dodecanoate (n-C12:0) -> AMP + Dodecanoyl-CoA (n-C12:0CoA) + Diphosphate in the cytosol. Long-Chain-Fatty-Acid Coenzyme A Ligase, encoded by k141_133_137 or k141_69_25 or k141_80_3 or k141_94_174.
- H2O + Phosphatidylethanolamine (dihexadecanoyl, n-C16:0) -> 2-Acyl-sn-glycero-3-phosphoethanolamine (n-C16:0) + H+ + Hexadecanoate (n-C16:0) in the cytosol. PLIPA1E160 (EC 3.1.1.32), no gene assigned.
- H2O + Pentanoyl-CoA -> CoA + H+ + Pentanoate in the cytosol. Fatty acid CoA thioesterase  pentanoate, no gene assigned.
- ATP + CoA + Pentanoate -> AMP + Diphosphate + Pentanoyl-CoA in the cytosol. Fatty acid  CoA ligase  pentanoate, encoded by k141_80_3.
- H2O + Nonanoyl CoA -> CoA + H+ + Nonanoate in the cytosol. Fatty acid CoA thioesterase  nonanoate, no gene assigned.
- ATP + CoA + Nonanoate -> AMP + Nonanoyl CoA + Diphosphate in the cytosol. Fatty acid  CoA ligase  nonanoic acid, encoded by k141_80_3.